Pentose and glucuronate interconversions in Actinomyces israelii
Subsystem of 1659.4 (emmamglass/Bacterial_Pathogens_GENRE_Database), a genome-scale metabolic model of Actinomyces israelii. It holds 3 reactions and 3 genes.
The model file names no subsystems; reactions are grouped by the subsystem or pathway that their identifiers have in BiGG, VMH, KEGG or MetaCyc, so a group may be only a fragment of its pathway.
The model names genes by KEGG entries, such as cthd:CDO33_00440. These are probably homologs, not this organism's own genes.

reaction | equation | compartment | EC | gene rule | PMID
rxn33862_c: Ribulose Phosphate 3 Epimerase | L-ribulose-5-phosphate <-> L-Xylulose 5-phosphate | cytosol | 5.-.-.-, 5.1.3.1, 5.1.3.22 | cthd:CDO33_00440 | -
rxn38117_c: GALU | UTP + Glucose-1-phosphate <-> PPi + UDP-glucose | cytosol | 2.7.7.9 | air:NCTC12972_00889 | -
rxn01306_c: 2-Dehydro-3-Deoxy-D-Pentonate Glycolaldehyde-Lyase (Pyruvate-Forming) | 2-Dehydro-3-deoxy-D-xylonate <-> Pyruvate + Glycolaldehyde | cytosol | 4.1.2.28 | chy:CHY_1320 | -

Genes: cthd:CDO33_00440, air:NCTC12972_00889, chy:CHY_1320